# Biosynthesis of secondary metabolites - Chlamydia trachomatis A/HAR-13
KEGG pathway cta01110
Organism: Chlamydia trachomatis A/HAR-13 (Prokaryotes > Bacteria > Chlamydiota > Chlamydia)
Derived from the reference map by orthology, which does not show that the pathway is active here.
Class: Pathway map

Heme biosynthesis, plants and bacteria, glutamate => heme (module M00121, complete in this genome)
(1) L-Glutamate <=> L-Glutamyl-tRNA(Glu). tRNA(Glu) + L-Glutamate + ATP <=> L-Glutamyl-tRNA(Glu) + Diphosphate + AMP (R05578, EC 6.1.1.17). Catalysed by glutamyl-tRNA synthetase: gltX (CTA_0486).
(2) L-Glutamyl-tRNA(Glu) <=> (S)-4-Amino-5-oxopentanoate. L-Glutamyl-tRNA(Glu) + NADPH + H+ <=> (S)-4-Amino-5-oxopentanoate + tRNA(Glu) + NADP+ (R04109, EC 1.2.1.70). Catalysed by glutamyl-tRNA reductase: hemA (CTA_0719).
(3) (S)-4-Amino-5-oxopentanoate <=> 5-Aminolevulinate. 5-Aminolevulinate <=> (S)-4-Amino-5-oxopentanoate (R02272, EC 5.4.3.8). Catalysed by glutamate-1-semialdehyde 2,1-aminomutase: hemL (CTA_0230).
(4) 5-Aminolevulinate <=> Porphobilinogen. 2 5-Aminolevulinate <=> Porphobilinogen + 2 H2O (R00036, EC 4.2.1.24). Catalysed by porphobilinogen synthase: hemB (CTA_0687).
(5) Porphobilinogen <=> Hydroxymethylbilane. 4 Porphobilinogen + H2O <=> Hydroxymethylbilane + 4 Ammonia (R00084, EC 2.5.1.61). Catalysed by hydroxymethylbilane synthase: hemC (CTA_0321).
(6) Hydroxymethylbilane <=> Uroporphyrinogen III. Hydroxymethylbilane <=> Uroporphyrinogen III + H2O (R03165, EC 4.2.1.75). Catalysed by uroporphyrinogen-III synthase: CTA_0473.
(7) Uroporphyrinogen III <=> Coproporphyrinogen III. Uroporphyrinogen III <=> Coproporphyrinogen III + 4 CO2 (R03197, EC 4.1.1.37). Catalysed by uroporphyrinogen decarboxylase: hemE (CTA_0813).
(8) Coproporphyrinogen III <=> Protoporphyrinogen IX. Coproporphyrinogen III + 2 S-Adenosyl-L-methionine <=> Protoporphyrinogen IX + 2 CO2 + 2 L-Methionine + 2 5'-Deoxyadenosine (R06895, EC 1.3.98.3). Catalysed by oxygen-independent coproporphyrinogen III oxidase: hemN_2 (CTA_0812).
(9) Protoporphyrinogen IX <=> Protoporphyrin. Protoporphyrinogen IX + 3 Oxygen <=> Protoporphyrin + 3 Hydrogen peroxide (R03222, EC 1.3.3.4). Catalysed by protoporphyrinogen/coproporphyrinogen III oxidase: hemG (CTA_0811).
(10) Protoporphyrin <=> Heme. Protoporphyrin + Fe2+ <=> Heme + 2 H+ (R00310, EC 4.98.1.1). Catalysed by protoporphyrin/coproporphyrin ferrochelatase: hemZ (CTA_0532).

Shikimate pathway, phosphoenolpyruvate + erythrose-4P => chorismate (module M00022, complete in this genome)
(1) Phosphoenolpyruvate + D-Erythrose 4-phosphate <=> 2-Dehydro-3-deoxy-D-arabino-heptonate 7-phosphate. Phosphoenolpyruvate + D-Erythrose 4-phosphate + H2O <=> 2-Dehydro-3-deoxy-D-arabino-heptonate 7-phosphate + Orthophosphate (R01826, EC 2.5.1.54). Catalysed by 3-deoxy-7-phosphoheptulonate synthase: aroG (CTA_0416).
(2) 2-Dehydro-3-deoxy-D-arabino-heptonate 7-phosphate <=> 3-Dehydroquinate. 2-Dehydro-3-deoxy-D-arabino-heptonate 7-phosphate <=> 3-Dehydroquinate + Orthophosphate (R03083, EC 4.2.3.4). Catalysed by 3-dehydroquinate synthase: aroB (CTA_0401).
(3) 3-Dehydroquinate <=> 3-Dehydroshikimate. 3-Dehydroquinate <=> 3-Dehydroshikimate + H2O (R03084, EC 4.2.1.10). Catalysed by 3-dehydroquinate dehydratase / shikimate dehydrogenase: aroE (CTA_0402).
(4) 3-Dehydroshikimate <=> Shikimate. Shikimate + NADP+ <=> 3-Dehydroshikimate + NADPH + H+ (R02413, EC 1.1.1.25). Catalysed by 3-dehydroquinate dehydratase / shikimate dehydrogenase: aroE.
(5) Shikimate <=> Shikimate 3-phosphate. ATP + Shikimate <=> ADP + Shikimate 3-phosphate (R02412, EC 2.7.1.71). Catalysed by shikimate kinase: aroL (CTA_0399).
(6) Shikimate 3-phosphate <=> 5-O-(1-Carboxyvinyl)-3-phosphoshikimate. Phosphoenolpyruvate + Shikimate 3-phosphate <=> Orthophosphate + 5-O-(1-Carboxyvinyl)-3-phosphoshikimate (R03460, EC 2.5.1.19). Catalysed by 3-phosphoshikimate 1-carboxyvinyltransferase: aroA (CTA_0398).
(7) 5-O-(1-Carboxyvinyl)-3-phosphoshikimate <=> Chorismate. 5-O-(1-Carboxyvinyl)-3-phosphoshikimate <=> Chorismate + Orthophosphate (R01714, EC 4.2.3.5). Catalysed by chorismate synthase: aroC (CTA_0400).

Riboflavin biosynthesis, plants and bacteria, GTP => riboflavin/FMN/FAD (module M00125, partly present)
(1) GTP <=> 2,5-Diamino-6-(5-phospho-D-ribosylamino)pyrimidin-4(3H)-one. GTP + 4 H2O <=> Formate + 2,5-Diamino-6-(5-phospho-D-ribosylamino)pyrimidin-4(3H)-one + 2 Orthophosphate (R00425, EC 3.5.4.25). Catalysed by 3,4-dihydroxy 2-butanone 4-phosphate synthase / GTP cyclohydrolase II: ribA (CTA_0793).
(2) 2,5-Diamino-6-(5-phospho-D-ribosylamino)pyrimidin-4(3H)-one <=> 5-Amino-6-(5'-phosphoribosylamino)uracil. 2,5-Diamino-6-(5-phospho-D-ribosylamino)pyrimidin-4(3H)-one + H2O <=> 5-Amino-6-(5'-phosphoribosylamino)uracil + Ammonia (R03459, EC 3.5.4.26). Catalysed by diaminohydroxyphosphoribosylaminopyrimidine deaminase / 5-amino-6-(5-phosphoribosylamino)uracil reductase: ribD (CTA_0792).
(3) 5-Amino-6-(5'-phosphoribosylamino)uracil <=> 5-Amino-6-(5'-phospho-D-ribitylamino)uracil. 5-Amino-6-(5'-phospho-D-ribitylamino)uracil + NADP+ <=> 5-Amino-6-(5'-phosphoribosylamino)uracil + NADPH + H+ (R03458, EC 1.1.1.193). Catalysed by diaminohydroxyphosphoribosylaminopyrimidine deaminase / 5-amino-6-(5-phosphoribosylamino)uracil reductase: ribD.
(4) 5-Amino-6-(5'-phospho-D-ribitylamino)uracil <=> 5-Amino-6-(1-D-ribitylamino)uracil. Reaction R07280. No gene is listed for this step.
(5) New starting compound: D-Ribulose 5-phosphate <=> L-3,4-Dihydroxybutan-2-one 4-phosphate. D-Ribulose 5-phosphate <=> L-3,4-Dihydroxybutan-2-one 4-phosphate + Formate (R07281, EC 4.1.99.12). Catalysed by 3,4-dihydroxy 2-butanone 4-phosphate synthase / GTP cyclohydrolase II: ribA.
(6) 5-Amino-6-(1-D-ribitylamino)uracil + L-3,4-Dihydroxybutan-2-one 4-phosphate <=> 6,7-Dimethyl-8-(D-ribityl)lumazine. 5-Amino-6-(1-D-ribitylamino)uracil + L-3,4-Dihydroxybutan-2-one 4-phosphate <=> 6,7-Dimethyl-8-(D-ribityl)lumazine + 2 H2O + Orthophosphate (R04457, EC 2.5.1.78). Catalysed by 6,7-dimethyl-8-ribityllumazine synthase: ribE (CTA_0794).
(7) 6,7-Dimethyl-8-(D-ribityl)lumazine <=> Riboflavin. 2 6,7-Dimethyl-8-(D-ribityl)lumazine <=> Riboflavin + 5-Amino-6-(1-D-ribitylamino)uracil (R00066, EC 2.5.1.9). Catalysed by riboflavin synthase: ribC (CTA_0440).
(8) Riboflavin <=> FMN. ATP + Riboflavin <=> ADP + FMN (R00549, EC 2.7.1.26). Catalysed by riboflavin kinase / FMN adenylyltransferase: ribF (CTA_0098).
(9) FMN <=> FAD. ATP + FMN <=> Diphosphate + FAD (R00161, EC 2.7.7.2). Catalysed by riboflavin kinase / FMN adenylyltransferase: ribF.

C5 isoprenoid biosynthesis, non-mevalonate pathway (module M00096, partly present)
(1) D-Glyceraldehyde 3-phosphate + Pyruvate <=> 1-Deoxy-D-xylulose 5-phosphate. Pyruvate + D-Glyceraldehyde 3-phosphate <=> 1-Deoxy-D-xylulose 5-phosphate + CO2 (R05636, EC 2.2.1.7). Catalysed by 1-deoxy-D-xylulose-5-phosphate synthase: dxs (CTA_0359).
(2) 1-Deoxy-D-xylulose 5-phosphate <=> 2-C-Methyl-D-erythritol 4-phosphate. 2-C-Methyl-D-erythritol 4-phosphate + NADP+ <=> 1-Deoxy-D-xylulose 5-phosphate + NADPH + H+ (R05688, EC 1.1.1.267). Catalysed by 1-deoxy-D-xylulose-5-phosphate reductoisomerase: dxr (CTA_0076).
(3) 2-C-Methyl-D-erythritol 4-phosphate <=> 4-(Cytidine 5'-diphospho)-2-C-methyl-D-erythritol. 2-C-Methyl-D-erythritol 4-phosphate + CTP <=> 4-(Cytidine 5'-diphospho)-2-C-methyl-D-erythritol + Diphosphate (R05633, EC 2.7.7.60). Catalysed by 2-C-methyl-D-erythritol 4-phosphate cytidylyltransferase: ispD (CTA_0505).
(4) 4-(Cytidine 5'-diphospho)-2-C-methyl-D-erythritol <=> 2-Phospho-4-(cytidine 5'-diphospho)-2-C-methyl-D-erythritol. 4-(Cytidine 5'-diphospho)-2-C-methyl-D-erythritol + ATP <=> 2-Phospho-4-(cytidine 5'-diphospho)-2-C-methyl-D-erythritol + ADP (R05634, EC 2.7.1.148). Catalysed by 4-diphosphocytidyl-2-C-methyl-D-erythritol kinase: ispE (CTA_0876).
(5) 2-Phospho-4-(cytidine 5'-diphospho)-2-C-methyl-D-erythritol <=> 2-C-Methyl-D-erythritol 2,4-cyclodiphosphate. 2-Phospho-4-(cytidine 5'-diphospho)-2-C-methyl-D-erythritol <=> 2-C-Methyl-D-erythritol 2,4-cyclodiphosphate + CMP (R05637, EC 4.6.1.12). Catalysed by 2-C-methyl-D-erythritol 2,4-cyclodiphosphate synthase: ispF (CTA_0474).
(6) 2-C-Methyl-D-erythritol 2,4-cyclodiphosphate <=> 1-Hydroxy-2-methyl-2-butenyl 4-diphosphate. 2-C-Methyl-D-erythritol 2,4-cyclodiphosphate + 2 Reduced ferredoxin <=> 1-Hydroxy-2-methyl-2-butenyl 4-diphosphate + H2O + 2 Oxidized ferredoxin (R08689, EC 1.17.7.1). Catalysed by (E)-4-hydroxy-3-methylbut-2-enyl-diphosphate synthase: gcpE (CTA_0061). Alternatively: 1-Hydroxy-2-methyl-2-butenyl 4-diphosphate + H2O + Oxidized flavodoxin <=> 2-C-Methyl-D-erythritol 2,4-cyclodiphosphate + Reduced flavodoxin (R10859, EC 1.17.7.3). Catalysed by (E)-4-hydroxy-3-methylbut-2-enyl-diphosphate synthase: gcpE.
(7) 1-Hydroxy-2-methyl-2-butenyl 4-diphosphate <=> Isopentenyl diphosphate. 1-Hydroxy-2-methyl-2-butenyl 4-diphosphate + 2 Reduced ferredoxin + 2 H+ <=> Isopentenyl diphosphate + 2 Oxidized ferredoxin + H2O (R05884, EC 1.17.7.4). Catalysed by 4-hydroxy-3-methylbut-2-en-1-yl diphosphate reductase: ispH (CTA_0937).
(8) Isopentenyl diphosphate <=> Dimethylallyl diphosphate. Reaction R01123. No gene is listed for this step.

Lysine biosynthesis, DAP aminotransferase pathway, aspartate => lysine (module M00527, partly present)
(1) L-Aspartate <=> 4-Phospho-L-aspartate. ATP + L-Aspartate <=> ADP + 4-Phospho-L-aspartate (R00480, EC 2.7.2.4). Catalysed by aspartate kinase: lysC (CTA_0394).
(2) 4-Phospho-L-aspartate <=> L-Aspartate 4-semialdehyde. L-Aspartate 4-semialdehyde + Orthophosphate + NADP+ <=> 4-Phospho-L-aspartate + NADPH + H+ (R02291, EC 1.2.1.11). Catalysed by aspartate-semialdehyde dehydrogenase: asd (CTA_0395).
(3) L-Aspartate 4-semialdehyde <=> (2S,4S)-4-Hydroxy-2,3,4,5-tetrahydrodipicolinate. L-Aspartate 4-semialdehyde + Pyruvate <=> (2S,4S)-4-Hydroxy-2,3,4,5-tetrahydrodipicolinate + H2O (R10147, EC 4.3.3.7). Catalysed by 4-hydroxy-tetrahydrodipicolinate synthase: dapA (CTA_0393).
(4) (2S,4S)-4-Hydroxy-2,3,4,5-tetrahydrodipicolinate <=> 2,3,4,5-Tetrahydrodipicolinate. 2,3,4,5-Tetrahydrodipicolinate + NAD+ + H2O <=> (2S,4S)-4-Hydroxy-2,3,4,5-tetrahydrodipicolinate + NADH + H+ (R04198, EC 1.17.1.8). Catalysed by 4-hydroxy-tetrahydrodipicolinate reductase: dapB (CTA_0396). Alternatively: 2,3,4,5-Tetrahydrodipicolinate + NADP+ + H2O <=> (2S,4S)-4-Hydroxy-2,3,4,5-tetrahydrodipicolinate + NADPH + H+ (R04199, EC 1.17.1.8). Catalysed by 4-hydroxy-tetrahydrodipicolinate reductase: dapB.
(5) 2,3,4,5-Tetrahydrodipicolinate <=> LL-2,6-Diaminoheptanedioate. LL-2,6-Diaminoheptanedioate + 2-Oxoglutarate <=> 2,3,4,5-Tetrahydrodipicolinate + L-Glutamate + H2O (R07613, EC 2.6.1.83). Catalysed by LL-diaminopimelate aminotransferase: aspC (CTA_0425).
(6) LL-2,6-Diaminoheptanedioate <=> meso-2,6-Diaminoheptanedioate (R02735, EC 5.1.1.7). Catalysed by diaminopimelate epimerase: dapF (CTA_0470).
(7) meso-2,6-Diaminoheptanedioate <=> L-Lysine. Reaction R00451. No gene is listed for this step.

Trehalose biosynthesis, D-glucose-1P => trehalose (module M00565, partly present)
(1) D-Glucose 1-phosphate <=> ADP-glucose. ATP + D-Glucose 1-phosphate <=> Diphosphate + ADP-glucose (R00948, EC 2.7.7.27). Catalysed by glucose-1-phosphate adenylyltransferase: glgC (CTA_0536).
(2) ADP-glucose <=> Amylose. ADP-glucose + Amylose <=> ADP + Amylose (R02421, EC 2.4.1.21). Catalysed by starch synthase: glgA (CTA_0869).
(3) Amylose <=> Starch (R02110, EC 2.4.1.18). Catalysed by 1,4-alpha-glucan branching enzyme: glgB (CTA_0946).
(4) Starch <=> Maltodextrin. Starch + n H2O <=> (n+1) Maltodextrin (R11261, EC 3.2.1.68). Catalysed by isoamylase: glgX (CTA_0046).
(5) Maltodextrin <=> 1-alpha-D-[(1->4)-alpha-D-Glucosyl](n-1)-alpha-D-glucopyranoside. Reaction R01824. No gene is listed for this step.
(6) 1-alpha-D-[(1->4)-alpha-D-Glucosyl](n-1)-alpha-D-glucopyranoside <=> alpha,alpha-Trehalose. Reaction R11256. No gene is listed for this step.

C10-C20 isoprenoid biosynthesis, bacteria (module M00364, partly present)
(1) Dimethylallyl diphosphate + Isopentenyl diphosphate <=> Geranyl diphosphate. Dimethylallyl diphosphate + Isopentenyl diphosphate <=> Diphosphate + Geranyl diphosphate (R01658, EC 2.5.1.1). Catalysed by geranylgeranyl diphosphate synthase, type II: ispA (CTA_0681).
(2) Geranyl diphosphate + Isopentenyl diphosphate <=> trans,trans-Farnesyl diphosphate. Geranyl diphosphate + Isopentenyl diphosphate <=> Diphosphate + trans,trans-Farnesyl diphosphate (R02003, EC 2.5.1.10). Catalysed by geranylgeranyl diphosphate synthase, type II: ispA.
(3) trans,trans-Farnesyl diphosphate + Isopentenyl diphosphate <=> Geranylgeranyl diphosphate. trans,trans-Farnesyl diphosphate + Isopentenyl diphosphate <=> Diphosphate + Geranylgeranyl diphosphate (R02061, EC 2.5.1.29). Catalysed by geranylgeranyl diphosphate synthase, type II: ispA.

Further reactions
  trans-Anhydromevalonate 5-phosphate <=> Isopentenyl phosphate. trans-Anhydromevalonate 5-phosphate <=> Isopentenyl phosphate + CO2 (R12895, EC 4.1.1.126). Catalysed by flavin prenyltransferase: ubiX (CTA_0240).
  Glycine <=> L-Serine. 5,10-Methylenetetrahydrofolate + Glycine + H2O <=> Tetrahydrofolate + L-Serine (R00945, EC 2.1.2.1). Catalysed by glycine hydroxymethyltransferase: glyA (CTA_0472).
  Glycine <=> Ammonia. Glycine + Tetrahydrofolate + NAD+ <=> 5,10-Methylenetetrahydrofolate + Ammonia + CO2 + NADH + H+ (R01221, EC 1.4.1.27). Catalysed by dihydrolipoyl dehydrogenase: lpdA (CTA_0607); glycine cleavage system H protein: gcsH (CTA_0304).
  Demethylmenaquinol <=> Menaquinol. Demethylmenaquinol + S-Adenosyl-L-methionine <=> Menaquinol + S-Adenosyl-L-homocysteine (R09736, EC 2.1.1.163). Catalysed by demethylmenaquinone methyltransferase / 2-methoxy-6-polyprenyl-1,4-benzoquinol methylase: ubiE (CTA_0468).
  4-Hydroxybenzoate + all-trans-Polyprenyl diphosphate <=> 4-Hydroxy-3-polyprenylbenzoate. all-trans-Polyprenyl diphosphate + 4-Hydroxybenzoate <=> 4-Hydroxy-3-polyprenylbenzoate + Diphosphate (R05000, EC 2.5.1.39). Catalysed by 4-hydroxybenzoate polyprenyltransferase: ubiA (CTA_0239).
  4-Hydroxy-3-polyprenylbenzoate <=> 2-Polyprenylphenol. 2-Polyprenylphenol + CO2 <=> 4-Hydroxy-3-polyprenylbenzoate (R04985, EC 4.1.1.98). Catalysed by flavin prenyltransferase: ubiX.
  2-Methoxy-6-all-trans-polyprenyl-1,4-benzoquinol <=> 5-Methoxy-2-methyl-3-(all-trans-polyprenyl)benzene-1,4-diol. S-Adenosyl-L-methionine + 2-Methoxy-6-all-trans-polyprenyl-1,4-benzoquinol <=> S-Adenosyl-L-homocysteine + 5-Methoxy-2-methyl-3-(all-trans-polyprenyl)benzene-1,4-diol (R09737, EC 2.1.1.201). Catalysed by demethylmenaquinone methyltransferase / 2-methoxy-6-polyprenyl-1,4-benzoquinol methylase: ubiE.
  D-Mannose 6-phosphate <=> D-Mannose 1-phosphate (R01818, EC 5.4.2.8). Catalysed by phosphomannomutase: mrsA_1 (CTA_0317).
  Anthraniloyl-CoA <=> 2-Methylquinolin-4-ol. Anthraniloyl-CoA + 2 Malonyl-CoA <=> 2-Methylquinolin-4-ol + 3 CO2 + 3 CoA (R12049, EC 2.3.1.-). Catalysed by acyl carrier protein: acpP (CTA_0258).
  Indoleglycerol phosphate <=> Indole. Indoleglycerol phosphate <=> Indole + D-Glyceraldehyde 3-phosphate (R02340, EC 4.2.1.20). Catalysed by tryptophan synthase alpha chain: trpA (CTA_0186); tryptophan synthase beta chain: trpB_2 (CTA_0184), trpB_1 (CTA_0185).
  (S)-Malate <=> Oxaloacetate. (S)-Malate + NAD+ <=> Oxaloacetate + NADH + H+ (R00342, EC 1.1.1.37). Catalysed by malate dehydrogenase: mdhC (CTA_0410).
  Indoleglycerol phosphate <=> L-Tryptophan. L-Serine + Indoleglycerol phosphate <=> L-Tryptophan + D-Glyceraldehyde 3-phosphate + H2O (R02722, EC 4.2.1.20). Catalysed by tryptophan synthase alpha chain: trpA; tryptophan synthase beta chain: trpB_2, trpB_1.
  Phenylpyruvate <=> L-Phenylalanine. L-Phenylalanine + 2-Oxoglutarate <=> Phenylpyruvate + L-Glutamate (R00694, EC 2.6.1.1). Catalysed by aspartate aminotransferase: tyrB (CTA_0692).
  trans,trans-Farnesyl diphosphate <=> di-trans,poly-cis-Undecaprenyl diphosphate. trans,trans-Farnesyl diphosphate + 8 Isopentenyl diphosphate <=> di-trans,poly-cis-Undecaprenyl diphosphate + 8 Diphosphate (R06447, EC 2.5.1.31). Catalysed by undecaprenyl diphosphate synthase: uppS (CTA_0492).
  Acyl-carrier protein + Malonyl-CoA <=> Malonyl-[acyl-carrier protein]. Malonyl-CoA + Acyl-carrier protein <=> CoA + Malonyl-[acyl-carrier protein] (R01626, EC 2.3.1.39). Catalysed by [acyl-carrier-protein] S-malonyltransferase: fabD (CTA_0260).
  Acetyl-CoA <=> Malonyl-CoA. ATP + Acetyl-CoA + HCO3- <=> ADP + Orthophosphate + Malonyl-CoA (R00742, EC 6.4.1.2). Catalysed by acetyl-CoA carboxylase, biotin carboxylase subunit: accC (CTA_0131); acetyl-CoA carboxylase carboxyl transferase subunit alpha: accA (CTA_0287); acetyl-CoA carboxylase carboxyl transferase subunit beta: accD (CTA_0315); acetyl-CoA carboxylase biotin carboxyl carrier protein: accB (CTA_0130).
  Malonyl-CoA <=> Dodecanoyl-[acyl-carrier protein]. Malonyl-CoA + Acetyl-CoA <=> Dodecanoyl-[acyl-carrier protein] (R11671). Catalysed by 3-oxoacyl-[acyl-carrier protein] reductase: fabG (CTA_0259); enoyl-[acyl-carrier protein] reductase I: fabI (CTA_0110); [acyl-carrier-protein] S-malonyltransferase: fabD.
  L-Aspartate <=> Oxaloacetate. L-Aspartate + 2-Oxoglutarate <=> Oxaloacetate + L-Glutamate (R00355, EC 2.6.1.1). Catalysed by aspartate aminotransferase: tyrB.
  Pyruvate <=> Phosphoenolpyruvate. ATP + Pyruvate <=> ADP + Phosphoenolpyruvate (R00200, EC 2.7.1.40). Catalysed by pyruvate kinase: pykF (CTA_0360).
  Pyruvate <=> Acetyl-CoA. Pyruvate + CoA + NAD+ <=> Acetyl-CoA + CO2 + NADH + H+ (R00209, EC 1.2.1.104). Catalysed by pyruvate dehydrogenase E1 component subunit alpha: pdhA_1 (CTA_0267); pyruvate dehydrogenase E1 component subunit beta: pdhB (CTA_0268); dihydrolipoyl dehydrogenase: lpdA; pyruvate dehydrogenase E2 component (dihydrolipoyllysine-residue acetyltransferase): pdhC (CTA_0269).
  Oxaloacetate <=> Phosphoenolpyruvate. GTP + Oxaloacetate <=> GDP + Phosphoenolpyruvate + CO2 (R00431, EC 4.1.1.32). Catalysed by phosphoenolpyruvate carboxykinase (GTP): pckA (CTA_0772).
  Oxaloacetate <=> Phosphoenolpyruvate. ITP + Oxaloacetate <=> IDP + Phosphoenolpyruvate + CO2 (R00726, EC 4.1.1.32). Catalysed by phosphoenolpyruvate carboxykinase (GTP): pckA.
  4-Coumarate <=> 4-Hydroxystyrene. 4-Coumarate <=> 4-Hydroxystyrene + CO2 (R02952, EC 4.1.1.102). Catalysed by flavin prenyltransferase: ubiX.
  L-Tyrosine <=> 3-(4-Hydroxyphenyl)pyruvate. L-Tyrosine + 2-Oxoglutarate <=> 3-(4-Hydroxyphenyl)pyruvate + L-Glutamate (R00734, EC 2.6.1.1). Catalysed by aspartate aminotransferase: tyrB.
  Dimethylallyl diphosphate <=> tRNA containing 6-isopentenyladenosine. Dimethylallyl diphosphate + tRNA adenine <=> Diphosphate + tRNA containing 6-isopentenyladenosine (R01122, EC 2.5.1.75). Catalysed by tRNA dimethylallyltransferase: miaA (CTA_0836).
  Dimethylallyl diphosphate <=> 1-Hydroxy-2-methyl-2-butenyl 4-diphosphate. Dimethylallyl diphosphate + 2 Oxidized ferredoxin + H2O <=> 1-Hydroxy-2-methyl-2-butenyl 4-diphosphate + 2 Reduced ferredoxin + 2 H+ (R08210, EC 1.17.7.4). Catalysed by 4-hydroxy-3-methylbut-2-en-1-yl diphosphate reductase: ispH.
  3-[(1-Carboxyvinyl)oxy]benzoate <=> 6-Amino-6-deoxyfutalosine. S-Adenosyl-L-methionine + 3-[(1-Carboxyvinyl)oxy]benzoate + H2O <=> 6-Amino-6-deoxyfutalosine + L-Methionine + HCO3- (R10667, EC 2.5.1.120). Catalysed by aminodeoxyfutalosine synthase: CTA_0466.
  Dehypoxanthine futalosine <=> Cyclic dehypoxanthine futalosine. Dehypoxanthine futalosine + S-Adenosyl-L-methionine <=> Cyclic dehypoxanthine futalosine + 5'-Deoxyadenosine + L-Methionine (R08588, EC 1.21.98.1). Catalysed by cyclic dehypoxanthinyl futalosine synthase: CTA_0837.
  L-Valine <=> 3-Methyl-2-oxobutanoic acid. L-Valine + H2O + NAD+ <=> 3-Methyl-2-oxobutanoic acid + Ammonia + NADH + H+ (R01434, EC 1.4.1.9). Catalysed by leucine dehydrogenase: ldh (CTA_0843).
  L-Isoleucine <=> (S)-3-Methyl-2-oxopentanoic acid. L-Isoleucine + NAD+ + H2O <=> (S)-3-Methyl-2-oxopentanoic acid + Ammonia + NADH + H+ (R02196, EC 1.4.1.9). Catalysed by leucine dehydrogenase: ldh.
  2-Oxoglutarate <=> Succinyl-CoA. 2-Oxoglutarate + CoA + NAD+ <=> Succinyl-CoA + CO2 + NADH + H+ (R08549, EC 1.2.1.105). Catalysed by 2-oxoglutarate dehydrogenase E1 component: sucA (CTA_0058); dihydrolipoyl dehydrogenase: lpdA; 2-oxoglutarate dehydrogenase E2 component (dihydrolipoamide succinyltransferase): sucB_1 (CTA_0059), sucB_2 (CTA_0435).
  Uroporphyrinogen I <=> Coproporphyrinogen I. Uroporphyrinogen I <=> Coproporphyrinogen I + 4 CO2 (R04972, EC 4.1.1.37). Catalysed by uroporphyrinogen decarboxylase: hemE.
  Coproporphyrinogen III <=> Coproporphyrin III. Coproporphyrinogen III + 3 Oxygen <=> Coproporphyrin III + 3 Hydrogen peroxide (R04178, EC 1.3.3.15). Catalysed by protoporphyrinogen/coproporphyrinogen III oxidase: hemG.
  3-Phospho-D-glycerate <=> 3-Phospho-D-glyceroyl phosphate. ATP + 3-Phospho-D-glycerate <=> ADP + 3-Phospho-D-glyceroyl phosphate (R01512, EC 2.7.2.3). Catalysed by phosphoglycerate kinase: pgk (CTA_0754).
  2-Phospho-D-glycerate <=> Phosphoenolpyruvate. 2-Phospho-D-glycerate <=> Phosphoenolpyruvate + H2O (R00658, EC 4.2.1.11). Catalysed by enolase 1/2/3: eno (CTA_0637).
  2-Phospho-D-glycerate <=> 3-Phospho-D-glycerate (R01518, EC 5.4.2.11). Catalysed by 2,3-bisphosphoglycerate-dependent phosphoglycerate mutase: pgmA (CTA_0784).
  CDP-diacylglycerol <=> Phosphatidylserine. CDP-diacylglycerol + L-Serine <=> CMP + Phosphatidylserine (R01800, EC 2.7.8.8). Catalysed by CDP-diacylglycerol---serine O-phosphatidyltransferase: pssA (CTA_0900).
  Phosphatidylserine <=> Phosphatidylethanolamine. Phosphatidylserine <=> Phosphatidylethanolamine + CO2 (R02055, EC 4.1.1.65). Catalysed by phosphatidylserine decarboxylase: psdD (CTA_0760).
  Phosphatidate <=> CDP-diacylglycerol. CTP + Phosphatidate <=> Diphosphate + CDP-diacylglycerol (R01799, EC 2.7.7.41). Catalysed by phosphatidate cytidylyltransferase: cdsA (CTA_0493).
  Phosphatidate <=> 1-Acyl-sn-glycerol 3-phosphate. Phosphatidate + CoA <=> 1-Acyl-sn-glycerol 3-phosphate + Acyl-CoA (R02241, EC 2.3.1.51). Catalysed by 1-acyl-sn-glycerol-3-phosphate acyltransferase: plsC (CTA_0495), CTA_0845.
  ADP <=> ATP. ATP + NDP <=> ADP + Nucleoside triphosphate (R00331, EC 2.7.4.6). Catalysed by nucleoside-diphosphate kinase: ndk (CTA_0548).
  sn-Glycerol 3-phosphate <=> Glycerone phosphate. sn-Glycerol 3-phosphate + NAD+ <=> Glycerone phosphate + NADH + H+ (R00842, EC 1.1.1.94). Catalysed by glycerol-3-phosphate dehydrogenase (NAD(P)+): gpdA (CTA_0776).
  sn-Glycerol 3-phosphate <=> Glycerone phosphate. sn-Glycerol 3-phosphate + NADP+ <=> Glycerone phosphate + NADPH + H+ (R00844, EC 1.1.1.94). Catalysed by glycerol-3-phosphate dehydrogenase (NAD(P)+): gpdA.
  D-Ribulose 5-phosphate <=> D-Xylulose 5-phosphate (R01529, EC 5.1.3.1). Catalysed by ribulose-phosphate 3-epimerase: araD (CTA_0128).
  2-Polyprenyl-6-methoxy-1,4-benzoquinone <=> 2-Polyprenyl-3-methyl-6-methoxy-1,4-benzoquinone. 2-Polyprenyl-6-methoxy-1,4-benzoquinone + S-Adenosyl-L-methionine <=> 2-Polyprenyl-3-methyl-6-methoxy-1,4-benzoquinone + S-Adenosyl-L-homocysteine (R08774). Catalysed by demethylmenaquinone methyltransferase / 2-methoxy-6-polyprenyl-1,4-benzoquinol methylase: ubiE.
  D-Fructose 6-phosphate <=> D-Fructose 1,6-bisphosphate. ATP + D-Fructose 6-phosphate <=> ADP + D-Fructose 1,6-bisphosphate (R00756, EC 2.7.1.11). Catalysed by 6-phosphofructokinase 1: pfkA_1 (CTA_0223).
  D-Fructose 1,6-bisphosphate <=> Glycerone phosphate + D-Glyceraldehyde 3-phosphate (R01068, EC 4.1.2.13). Catalysed by fructose-bisphosphate aldolase, class I: dhnA (CTA_0235).
  D-Glyceraldehyde 3-phosphate <=> Glycerone phosphate (R01015, EC 5.3.1.1). Catalysed by triosephosphate isomerase (TIM): tpiS (CTA_0355).
  D-Glyceraldehyde 3-phosphate <=> 3-Phospho-D-glyceroyl phosphate. D-Glyceraldehyde 3-phosphate + Orthophosphate + NAD+ <=> 3-Phospho-D-glyceroyl phosphate + NADH + H+ (R01061, EC 1.2.1.12). Catalysed by glyceraldehyde 3-phosphate dehydrogenase (phosphorylating): gapA (CTA_0554).
  D-Glyceraldehyde 3-phosphate + D-Fructose 6-phosphate <=> D-Erythrose 4-phosphate + D-Xylulose 5-phosphate. D-Fructose 6-phosphate + D-Glyceraldehyde 3-phosphate <=> D-Erythrose 4-phosphate + D-Xylulose 5-phosphate (R01067, EC 2.2.1.1). Catalysed by transketolase: tktB (CTA_0819).
  D-Glyceraldehyde 3-phosphate + Sedoheptulose 7-phosphate <=> D-Xylulose 5-phosphate + D-Ribose 5-phosphate. Sedoheptulose 7-phosphate + D-Glyceraldehyde 3-phosphate <=> D-Ribose 5-phosphate + D-Xylulose 5-phosphate (R01641, EC 2.2.1.1). Catalysed by transketolase: tktB.
  D-Ribose 5-phosphate <=> D-Ribulose 5-phosphate (R01056, EC 5.3.1.6). Catalysed by ribose 5-phosphate isomerase A: rpiA (CTA_0233).
  D-Glyceraldehyde 3-phosphate + Sedoheptulose 7-phosphate <=> D-Erythrose 4-phosphate + D-Fructose 6-phosphate. Sedoheptulose 7-phosphate + D-Glyceraldehyde 3-phosphate <=> D-Erythrose 4-phosphate + D-Fructose 6-phosphate (R08575, EC 2.2.1.2). Catalysed by transaldolase: tal (CTA_0335).
  D-Fructose 6-phosphate <=> D-Fructose 1,6-bisphosphate. Diphosphate + D-Fructose 6-phosphate <=> Orthophosphate + D-Fructose 1,6-bisphosphate (R00764, EC 2.7.1.90). Catalysed by diphosphate-dependent phosphofructokinase: pfkA_2 (CTA_0225).
  2-Oxoadipate <=> Glutaryl-CoA. 2-Oxoadipate + CoA + NAD+ <=> Glutaryl-CoA + CO2 + NADH + H+ (R01933, EC 1.2.1.-). Catalysed by dihydrolipoyl dehydrogenase: lpdA; 2-oxoglutarate dehydrogenase E2 component (dihydrolipoamide succinyltransferase): sucB_1, sucB_2.
  Indole <=> L-Tryptophan. L-Serine + Indole <=> L-Tryptophan + H2O (R00674, EC 4.2.1.20). Catalysed by tryptophan synthase alpha chain: trpA; tryptophan synthase beta chain: trpB_2, trpB_1.
  L-Arginine <=> Agmatine. L-Arginine <=> Agmatine + CO2 (R00566, EC 4.1.1.19). Catalysed by arginine decarboxylase: CTA_0405.
  (S)-Malate <=> Fumarate. (S)-Malate <=> Fumarate + H2O (R01082, EC 4.2.1.2). Catalysed by fumarate hydratase, class II: fumC (CTA_0932).
  alpha-D-Glucose 6-phosphate <=> beta-D-Glucose 6-phosphate (R02739, EC 5.3.1.9). Catalysed by glucose-6-phosphate isomerase: pgi (CTA_0412).
  beta-D-Glucose 6-phosphate <=> D-Glucono-1,5-lactone 6-phosphate. beta-D-Glucose 6-phosphate + NADP+ <=> D-Glucono-1,5-lactone 6-phosphate + NADPH + H+ (R02736, EC 1.1.1.363, 1.1.1.49). Catalysed by glucose-6-phosphate 1-dehydrogenase: zwf (CTA_0203).
  D-Glucono-1,5-lactone 6-phosphate <=> 6-Phospho-D-gluconate. D-Glucono-1,5-lactone 6-phosphate + H2O <=> 6-Phospho-D-gluconate (R02035, EC 3.1.1.31). Catalysed by 6-phosphogluconolactonase: devB (CTA_0204).
  6-Phospho-D-gluconate <=> D-Ribulose 5-phosphate. 6-Phospho-D-gluconate + NADP+ <=> D-Ribulose 5-phosphate + CO2 + NADPH + H+ (R01528, EC 1.1.1.44). Catalysed by 6-phosphogluconate dehydrogenase: gnd (CTA_0068).
  6-Phospho-D-gluconate <=> D-Ribulose 5-phosphate. 6-Phospho-D-gluconate + NAD+ <=> D-Ribulose 5-phosphate + CO2 + NADH + H+ (R10221, EC 1.1.1.343). Catalysed by 6-phosphogluconate dehydrogenase: gnd.
  beta-D-Glucose 6-phosphate <=> D-Glucono-1,5-lactone 6-phosphate. beta-D-Glucose 6-phosphate + NAD+ <=> D-Glucono-1,5-lactone 6-phosphate + NADH + H+ (R10907, EC 1.1.1.363). Catalysed by glucose-6-phosphate 1-dehydrogenase: zwf.
  alpha-D-Glucose 6-phosphate <=> beta-D-Fructose 6-phosphate (R02740, EC 5.3.1.9). Catalysed by glucose-6-phosphate isomerase: pgi.
  alpha-D-Glucose 6-phosphate <=> D-Fructose 6-phosphate (R13199, EC 5.3.1.9). Catalysed by glucose-6-phosphate isomerase: pgi.
  D-Glucose 6-phosphate <=> D-Fructose 6-phosphate (R00771, EC 5.3.1.9). Catalysed by glucose-6-phosphate isomerase: pgi.
  Starch <=> D-Glucose 1-phosphate. Starch + Orthophosphate <=> Amylose + D-Glucose 1-phosphate (R02111, EC 2.4.1.1). Catalysed by glycogen phosphorylase: glgP (CTA_0270); 4-alpha-glucanotransferase: malQ (CTA_0092).
  Succinate <=> Succinyl-CoA. ATP + Succinate + CoA <=> ADP + Orthophosphate + Succinyl-CoA (R00405, EC 6.2.1.5). Catalysed by succinyl-CoA synthetase alpha subunit: sucD (CTA_0896); succinyl-CoA synthetase beta subunit: sucC (CTA_0895).
  Succinate <=> Fumarate. Quinone + Succinate <=> Hydroquinone + Fumarate (R02164, EC 1.3.5.1). Catalysed by succinate dehydrogenase flavoprotein subunit: sdhA (CTA_0642); succinate dehydrogenase iron-sulfur subunit: sdhB (CTA_0641); succinate dehydrogenase cytochrome b subunit: sdhC (CTA_0643).
  Fe-coproporphyrin III <=> Coproporphyrin III. Fe-coproporphyrin III + 2 H+ <=> Coproporphyrin III + Fe2+ (R11329, EC 4.99.1.9). Catalysed by protoporphyrin/coproporphyrin ferrochelatase: hemZ.
  Aminofructose 6-phosphate <=> Iminoerythrose 4-phosphate. Aminofructose 6-phosphate + D-Ribose 5-phosphate <=> Iminoerythrose 4-phosphate + Sedoheptulose 7-phosphate (R06590, EC 2.2.1.1). Catalysed by transketolase: tktB.
  AMP <=> ADP. ATP + AMP <=> 2 ADP (R00127, EC 2.7.4.3). Catalysed by adenylate kinase: adk (CTA_0135).
  Xanthosine 5'-phosphate <=> Xanthosine. Xanthosine 5'-phosphate + H2O <=> Xanthosine + Orthophosphate (R02719, EC 3.1.3.5). Catalysed by 5'/3'-nucleotidase: surE (CTA_0238).
  L-Leucine <=> 4-Methyl-2-oxopentanoate. L-Leucine + H2O + NAD+ <=> 4-Methyl-2-oxopentanoate + Ammonia + NADH + H+ (R01088, EC 1.4.1.9). Catalysed by leucine dehydrogenase: ldh.
  Apo-[acyl-carrier protein] <=> Acyl-carrier protein. CoA + Apo-[acyl-carrier protein] <=> Adenosine 3',5'-bisphosphate + Acyl-carrier protein (R01625, EC 2.7.8.7). Catalysed by holo-[acyl-carrier protein] synthase: acpS (CTA_0106).
  2-Octaprenyl-6-methoxy-1,4-benzoquinone <=> 2-Octaprenyl-3-methyl-6-methoxy-1,4-benzoquinone. 2-Octaprenyl-6-methoxy-1,4-benzoquinone + S-Adenosyl-L-methionine <=> 2-Octaprenyl-3-methyl-6-methoxy-1,4-benzoquinone + S-Adenosyl-L-homocysteine (R04990). Catalysed by demethylmenaquinone methyltransferase / 2-methoxy-6-polyprenyl-1,4-benzoquinol methylase: ubiE.
  (S)-3-Methyl-2-oxopentanoic acid + Enzyme N6-(lipoyl)lysine <=> [Dihydrolipoyllysine-residue (2-methylpropanoyl)transferase] S-(2-methylbutanoyl)dihydrolipoyllysine + CO2 (R04225, EC 1.2.4.4). Catalysed by 2-oxoisovalerate dehydrogenase E1 component: pdhA_2 (CTA_0369).
  Enzyme N6-(dihydrolipoyl)lysine + NAD+ <=> Enzyme N6-(lipoyl)lysine + NADH + H+ (R07618, EC 1.8.1.4). Catalysed by dihydrolipoyl dehydrogenase: lpdA.

Other genes on the map
  plsX (CTA_0883): PlsX [K03621; EC 2.3.1.274]

Modules complete in this genome
  Shikimate pathway, phosphoenolpyruvate + erythrose-4P => chorismate (M00022)
  Heme biosynthesis, plants and bacteria, glutamate => heme (M00121)

Related pathways
  Glycolysis / Gluconeogenesis; Citrate cycle (TCA cycle); Pentose phosphate pathway; Ubiquinone and other terpenoid-quinone biosynthesis; Purine metabolism; Alanine, aspartate and glutamate metabolism; Glycine, serine and threonine metabolism; Monobactam biosynthesis; Cysteine and methionine metabolism; Valine, leucine and isoleucine degradation; Valine, leucine and isoleucine biosynthesis; Lysine biosynthesis; Phenylalanine, tyrosine and tryptophan biosynthesis; Starch and sucrose metabolism; Glycerophospholipid metabolism; Glyoxylate and dicarboxylate metabolism; Riboflavin metabolism; Pantothenate and CoA biosynthesis; Porphyrin metabolism; Terpenoid backbone biosynthesis
